One subsystem of The Consensus Genome-Scale Metabolic Model of Yeast (vttresearch/Comp2GPR), a genome-scale metabolic model of Saccharomyces cerevisiae S288C: 268 reactions and 102 genes (part 2 of 11).

reaction | equation | compartment | EC | gene rule | PMID
glucose transport | D-glucose [extracellular] => D-glucose [cytoplasm] | several | - | (COX9 and COX3 and COX12 and COX13 and COX2 and COX1 and COX4) or (QCR10 and COX3 and COX2) or (COX3 and COX12 and COX2 and COX6 and COX1) or (COX9 and COX3 and COX12 and COX2 and COX8) or (COX9 and COX3 and COX12 and COX2 and COX7) or (COX5A and COX9 and COX3 and COX12 and COX2) or (DHH1 and COX3) or (SSL2 and RAD3 and COX3 and COX7) or (MCM6 and COX7 and MCM2) or (MCM7 and COX7 and MCM2) or (DHR2 and FAL1) or (RVB1 and RVB2 and SWR1) or (INO80 and RVB1) or (COX7 and MCM3 and MCM2) or (SSL2 and QCR10 and RAD3) or (DBP5 and RAD3) or (BRR2 and PRP28) or (COX6 and COX9 and COX12) or (COX1 and ATP2) or (LHS1 and KAR2) or (COX7 and MCM5) or (COX6 and AFG2 and COX12) or (MCM4 and COX7) or YND1 or YCF1 or DED1 or DBP3 or PCA1 or ENA1 or CHL1 or FUN30 or DBP8 or YRF1-3 or DBP1 or HAS1 or YLR419W or AQY3 or STE6 or YIL177C or YRF1-2 or YLL066C or PRP22 or ROK1 or STH1 or SPB4 or VMA1 or SPF1 or SKI2 or YRF1-5 or PMA1 or PMA2 or PRP43 or SSB1 or DRS1 or CDC48 or RAD26 or YJL225C or YRF1-4 or YPR204W or CCC2 or DNA2 or ECM32 or RAD54 or YRF1-7 or PMR1 or HCA4 or YBT1 or RRM3 or YPK9 or YLL067C or PIF1 or TIF1 or ENA5 or YRF1-1 or SLH1 or TIF2 or DBP10 or SSB2 or YEL077C or SUV3 or YRF1-8 or YML133C or SGS1 or SUB2 or DBP6 or RRP3 or DBP2 or HCS1 or YRF1-6 or MSS116 or ECM16 | 10618490
glutathione transport | glutathione [extracellular] => glutathione [cytoplasm] | several | - | (COX9 and COX3 and COX12 and COX13 and COX2 and COX1 and COX4) or (QCR10 and COX3 and COX2) or (COX3 and COX12 and COX2 and COX6 and COX1) or (COX9 and COX3 and COX12 and COX2 and COX8) or (COX9 and COX3 and COX12 and COX2 and COX7) or (COX5A and COX9 and COX3 and COX12 and COX2) or (DHH1 and COX3) or (SSL2 and RAD3 and COX3 and COX7) or (MCM6 and COX7 and MCM2) or (MCM7 and COX7 and MCM2) or (DHR2 and FAL1) or (RVB1 and RVB2 and SWR1) or (INO80 and RVB1) or (COX7 and MCM3 and MCM2) or (SSL2 and QCR10 and RAD3) or (DBP5 and RAD3) or (BRR2 and PRP28) or (COX6 and COX9 and COX12) or (COX1 and ATP2) or (LHS1 and KAR2) or (COX7 and MCM5) or (COX6 and AFG2 and COX12) or (MCM4 and COX7) or YND1 or YCF1 or DED1 or DBP3 or PCA1 or ENA1 or CHL1 or FUN30 or DBP8 or YRF1-3 or DBP1 or HAS1 or YLR419W or AQY3 or STE6 or YIL177C or YRF1-2 or YLL066C or PRP22 or ROK1 or STH1 or SPB4 or VMA1 or SPF1 or SKI2 or YRF1-5 or PMA1 or PMA2 or PRP43 or SSB1 or DRS1 or CDC48 or RAD26 or YJL225C or YRF1-4 or YPR204W or CCC2 or DNA2 or ECM32 or RAD54 or YRF1-7 or PMR1 or HCA4 or YBT1 or RRM3 or YPK9 or YLL067C or PIF1 or TIF1 or ENA5 or YRF1-1 or SLH1 or TIF2 or DBP10 or SSB2 or YEL077C or SUV3 or YRF1-8 or YML133C or SGS1 or SUB2 or DBP6 or RRP3 or DBP2 or HCS1 or YRF1-6 or MSS116 or ECM16 | 10788431
glycero-3-phospho-1-inositol transport | 1-(sn-glycero-3-phospho)-1D-myo-inositol [extracellular] <=> 1-(sn-glycero-3-phospho)-1D-myo-inositol [cytoplasm] | several | - | (COX9 and COX3 and COX12 and COX13 and COX2 and COX1 and COX4) or (QCR10 and COX3 and COX2) or (COX3 and COX12 and COX2 and COX6 and COX1) or (COX9 and COX3 and COX12 and COX2 and COX8) or (COX9 and COX3 and COX12 and COX2 and COX7) or (COX5A and COX9 and COX3 and COX12 and COX2) or (DHH1 and COX3) or (SSL2 and RAD3 and COX3 and COX7) or (MCM6 and COX7 and MCM2) or (MCM7 and COX7 and MCM2) or (DHR2 and FAL1) or (RVB1 and RVB2 and SWR1) or (INO80 and RVB1) or (COX7 and MCM3 and MCM2) or (SSL2 and QCR10 and RAD3) or (DBP5 and RAD3) or (BRR2 and PRP28) or (COX6 and COX9 and COX12) or (COX1 and ATP2) or (LHS1 and KAR2) or (COX7 and MCM5) or (COX6 and AFG2 and COX12) or (MCM4 and COX7) or YND1 or YCF1 or DED1 or DBP3 or PCA1 or ENA1 or CHL1 or FUN30 or DBP8 or YRF1-3 or DBP1 or HAS1 or YLR419W or AQY3 or STE6 or YIL177C or YRF1-2 or YLL066C or PRP22 or ROK1 or STH1 or SPB4 or VMA1 or SPF1 or SKI2 or YRF1-5 or PMA1 or PMA2 or PRP43 or SSB1 or DRS1 or CDC48 or RAD26 or YJL225C or YRF1-4 or YPR204W or CCC2 or DNA2 or ECM32 or RAD54 or YRF1-7 or PMR1 or HCA4 or YBT1 or RRM3 or YPK9 or YLL067C or PIF1 or TIF1 or ENA5 or YRF1-1 or SLH1 or TIF2 or DBP10 or SSB2 or YEL077C or SUV3 or YRF1-8 or YML133C or SGS1 or SUB2 or DBP6 or RRP3 or DBP2 or HCS1 or YRF1-6 or MSS116 or ECM16 | 15145930
glycero-3-phosphocholine transport | sn-glycero-3-phosphocholine [extracellular] <=> sn-glycero-3-phosphocholine [cytoplasm] | several | - | (COX9 and COX3 and COX12 and COX13 and COX2 and COX1 and COX4) or (QCR10 and COX3 and COX2) or (COX3 and COX12 and COX2 and COX6 and COX1) or (COX9 and COX3 and COX12 and COX2 and COX8) or (COX9 and COX3 and COX12 and COX2 and COX7) or (COX5A and COX9 and COX3 and COX12 and COX2) or (DHH1 and COX3) or (SSL2 and RAD3 and COX3 and COX7) or (MCM6 and COX7 and MCM2) or (MCM7 and COX7 and MCM2) or (DHR2 and FAL1) or (RVB1 and RVB2 and SWR1) or (INO80 and RVB1) or (COX7 and MCM3 and MCM2) or (SSL2 and QCR10 and RAD3) or (DBP5 and RAD3) or (BRR2 and PRP28) or (COX6 and COX9 and COX12) or (COX1 and ATP2) or (LHS1 and KAR2) or (COX7 and MCM5) or (COX6 and AFG2 and COX12) or (MCM4 and COX7) or YND1 or YCF1 or DED1 or DBP3 or PCA1 or ENA1 or CHL1 or FUN30 or DBP8 or YRF1-3 or DBP1 or HAS1 or YLR419W or AQY3 or STE6 or YIL177C or YRF1-2 or YLL066C or PRP22 or ROK1 or STH1 or SPB4 or VMA1 or SPF1 or SKI2 or YRF1-5 or PMA1 or PMA2 or PRP43 or SSB1 or DRS1 or CDC48 or RAD26 or YJL225C or YRF1-4 or YPR204W or CCC2 or DNA2 or ECM32 or RAD54 or YRF1-7 or PMR1 or HCA4 or YBT1 or RRM3 or YPK9 or YLL067C or PIF1 or TIF1 or ENA5 or YRF1-1 or SLH1 or TIF2 or DBP10 or SSB2 or YEL077C or SUV3 or YRF1-8 or YML133C or SGS1 or SUB2 or DBP6 or RRP3 or DBP2 or HCS1 or YRF1-6 or MSS116 or ECM16 | 15145930
glycine transport | H+ [extracellular] + L-glycine [extracellular] <=> H+ [cytoplasm] + L-glycine [cytoplasm] | several | - | (COX9 and COX3 and COX12 and COX13 and COX2 and COX1 and COX4) or (QCR10 and COX3 and COX2) or (COX3 and COX12 and COX2 and COX6 and COX1) or (COX9 and COX3 and COX12 and COX2 and COX8) or (COX9 and COX3 and COX12 and COX2 and COX7) or (COX5A and COX9 and COX3 and COX12 and COX2) or (DHH1 and COX3) or (SSL2 and RAD3 and COX3 and COX7) or (MCM6 and COX7 and MCM2) or (MCM7 and COX7 and MCM2) or (DHR2 and FAL1) or (RVB1 and RVB2 and SWR1) or (INO80 and RVB1) or (COX7 and MCM3 and MCM2) or (SSL2 and QCR10 and RAD3) or (DBP5 and RAD3) or (BRR2 and PRP28) or (COX6 and COX9 and COX12) or (COX1 and ATP2) or (LHS1 and KAR2) or (COX7 and MCM5) or (COX6 and AFG2 and COX12) or (MCM4 and COX7) or YND1 or YCF1 or DED1 or DBP3 or PCA1 or ENA1 or CHL1 or FUN30 or DBP8 or YRF1-3 or DBP1 or HAS1 or YLR419W or AQY3 or STE6 or YIL177C or YRF1-2 or YLL066C or PRP22 or ROK1 or STH1 or SPB4 or VMA1 or SPF1 or SKI2 or YRF1-5 or PMA1 or PMA2 or PRP43 or SSB1 or DRS1 or CDC48 or RAD26 or YJL225C or YRF1-4 or YPR204W or CCC2 or DNA2 or ECM32 or RAD54 or YRF1-7 or PMR1 or HCA4 or YBT1 or RRM3 or YPK9 or YLL067C or PIF1 or TIF1 or ENA5 or YRF1-1 or SLH1 or TIF2 or DBP10 or SSB2 or YEL077C or SUV3 or YRF1-8 or YML133C or SGS1 or SUB2 or DBP6 or RRP3 or DBP2 or HCS1 or YRF1-6 or MSS116 or ECM16 | 9573211
guanine transport | guanine [extracellular] + H+ [extracellular] <=> guanine [cytoplasm] + H+ [cytoplasm] | several | - | (COX9 and COX3 and COX12 and COX13 and COX2 and COX1 and COX4) or (QCR10 and COX3 and COX2) or (COX3 and COX12 and COX2 and COX6 and COX1) or (COX9 and COX3 and COX12 and COX2 and COX8) or (COX9 and COX3 and COX12 and COX2 and COX7) or (COX5A and COX9 and COX3 and COX12 and COX2) or (DHH1 and COX3) or (SSL2 and RAD3 and COX3 and COX7) or (MCM6 and COX7 and MCM2) or (MCM7 and COX7 and MCM2) or (DHR2 and FAL1) or (RVB1 and RVB2 and SWR1) or (INO80 and RVB1) or (COX7 and MCM3 and MCM2) or (SSL2 and QCR10 and RAD3) or (DBP5 and RAD3) or (BRR2 and PRP28) or (COX6 and COX9 and COX12) or (COX1 and ATP2) or (LHS1 and KAR2) or (COX7 and MCM5) or (COX6 and AFG2 and COX12) or (MCM4 and COX7) or YND1 or YCF1 or DED1 or DBP3 or PCA1 or ENA1 or CHL1 or FUN30 or DBP8 or YRF1-3 or DBP1 or HAS1 or YLR419W or AQY3 or STE6 or YIL177C or YRF1-2 or YLL066C or PRP22 or ROK1 or STH1 or SPB4 or VMA1 or SPF1 or SKI2 or YRF1-5 or PMA1 or PMA2 or PRP43 or SSB1 or DRS1 or CDC48 or RAD26 or YJL225C or YRF1-4 or YPR204W or CCC2 or DNA2 or ECM32 or RAD54 or YRF1-7 or PMR1 or HCA4 or YBT1 or RRM3 or YPK9 or YLL067C or PIF1 or TIF1 or ENA5 or YRF1-1 or SLH1 or TIF2 or DBP10 or SSB2 or YEL077C or SUV3 or YRF1-8 or YML133C or SGS1 or SUB2 or DBP6 or RRP3 or DBP2 or HCS1 or YRF1-6 or MSS116 or ECM16 | -
inositol transport | H+ [extracellular] + myo-inositol [extracellular] => H+ [cytoplasm] + myo-inositol [cytoplasm] | several | - | (COX9 and COX3 and COX12 and COX13 and COX2 and COX1 and COX4) or (QCR10 and COX3 and COX2) or (COX3 and COX12 and COX2 and COX6 and COX1) or (COX9 and COX3 and COX12 and COX2 and COX8) or (COX9 and COX3 and COX12 and COX2 and COX7) or (COX5A and COX9 and COX3 and COX12 and COX2) or (DHH1 and COX3) or (SSL2 and RAD3 and COX3 and COX7) or (MCM6 and COX7 and MCM2) or (MCM7 and COX7 and MCM2) or (DHR2 and FAL1) or (RVB1 and RVB2 and SWR1) or (INO80 and RVB1) or (COX7 and MCM3 and MCM2) or (SSL2 and QCR10 and RAD3) or (DBP5 and RAD3) or (BRR2 and PRP28) or (COX6 and COX9 and COX12) or (COX1 and ATP2) or (LHS1 and KAR2) or (COX7 and MCM5) or (COX6 and AFG2 and COX12) or (MCM4 and COX7) or YND1 or YCF1 or DED1 or DBP3 or PCA1 or ENA1 or CHL1 or FUN30 or DBP8 or YRF1-3 or DBP1 or HAS1 or YLR419W or AQY3 or STE6 or YIL177C or YRF1-2 or YLL066C or PRP22 or ROK1 or STH1 or SPB4 or VMA1 or SPF1 or SKI2 or YRF1-5 or PMA1 or PMA2 or PRP43 or SSB1 or DRS1 or CDC48 or RAD26 or YJL225C or YRF1-4 or YPR204W or CCC2 or DNA2 or ECM32 or RAD54 or YRF1-7 or PMR1 or HCA4 or YBT1 or RRM3 or YPK9 or YLL067C or PIF1 or TIF1 or ENA5 or YRF1-1 or SLH1 or TIF2 or DBP10 or SSB2 or YEL077C or SUV3 or YRF1-8 or YML133C or SGS1 or SUB2 or DBP6 or RRP3 or DBP2 or HCS1 or YRF1-6 or MSS116 or ECM16 | -
iron (II) transport | iron(2+) [extracellular] => iron(2+) [cytoplasm] | several | - | (COX9 and COX3 and COX12 and COX13 and COX2 and COX1 and COX4) or (QCR10 and COX3 and COX2) or (COX3 and COX12 and COX2 and COX6 and COX1) or (COX9 and COX3 and COX12 and COX2 and COX8) or (COX9 and COX3 and COX12 and COX2 and COX7) or (COX5A and COX9 and COX3 and COX12 and COX2) or (DHH1 and COX3) or (SSL2 and RAD3 and COX3 and COX7) or (MCM6 and COX7 and MCM2) or (MCM7 and COX7 and MCM2) or (DHR2 and FAL1) or (RVB1 and RVB2 and SWR1) or (INO80 and RVB1) or (COX7 and MCM3 and MCM2) or (SSL2 and QCR10 and RAD3) or (DBP5 and RAD3) or (BRR2 and PRP28) or (COX6 and COX9 and COX12) or (COX1 and ATP2) or (LHS1 and KAR2) or (COX7 and MCM5) or (COX6 and AFG2 and COX12) or (MCM4 and COX7) or YND1 or YCF1 or DED1 or DBP3 or PCA1 or ENA1 or CHL1 or FUN30 or DBP8 or YRF1-3 or DBP1 or HAS1 or YLR419W or AQY3 or STE6 or YIL177C or YRF1-2 or YLL066C or PRP22 or ROK1 or STH1 or SPB4 or VMA1 or SPF1 or SKI2 or YRF1-5 or PMA1 or PMA2 or PRP43 or SSB1 or DRS1 or CDC48 or RAD26 or YJL225C or YRF1-4 or YPR204W or CCC2 or DNA2 or ECM32 or RAD54 or YRF1-7 or PMR1 or HCA4 or YBT1 or RRM3 or YPK9 or YLL067C or PIF1 or TIF1 or ENA5 or YRF1-1 or SLH1 or TIF2 or DBP10 or SSB2 or YEL077C or SUV3 or YRF1-8 or YML133C or SGS1 or SUB2 or DBP6 or RRP3 or DBP2 or HCS1 or YRF1-6 or MSS116 or ECM16 | 9115232
isoamyl acetate transport | isoamyl acetate [cytoplasm] => isoamyl acetate [extracellular] | several | - | (COX9 and COX3 and COX12 and COX13 and COX2 and COX1 and COX4) or (QCR10 and COX3 and COX2) or (COX3 and COX12 and COX2 and COX6 and COX1) or (COX9 and COX3 and COX12 and COX2 and COX8) or (COX9 and COX3 and COX12 and COX2 and COX7) or (COX5A and COX9 and COX3 and COX12 and COX2) or (DHH1 and COX3) or (SSL2 and RAD3 and COX3 and COX7) or (MCM6 and COX7 and MCM2) or (MCM7 and COX7 and MCM2) or (DHR2 and FAL1) or (RVB1 and RVB2 and SWR1) or (INO80 and RVB1) or (COX7 and MCM3 and MCM2) or (SSL2 and QCR10 and RAD3) or (DBP5 and RAD3) or (BRR2 and PRP28) or (COX6 and COX9 and COX12) or (COX1 and ATP2) or (LHS1 and KAR2) or (COX7 and MCM5) or (COX6 and AFG2 and COX12) or (MCM4 and COX7) or YND1 or YCF1 or DED1 or DBP3 or PCA1 or ENA1 or CHL1 or FUN30 or DBP8 or YRF1-3 or DBP1 or HAS1 or YLR419W or AQY3 or STE6 or YIL177C or YRF1-2 or YLL066C or PRP22 or ROK1 or STH1 or SPB4 or VMA1 or SPF1 or SKI2 or YRF1-5 or PMA1 or PMA2 or PRP43 or SSB1 or DRS1 or CDC48 or RAD26 or YJL225C or YRF1-4 or YPR204W or CCC2 or DNA2 or ECM32 or RAD54 or YRF1-7 or PMR1 or HCA4 or YBT1 or RRM3 or YPK9 or YLL067C or PIF1 or TIF1 or ENA5 or YRF1-1 or SLH1 or TIF2 or DBP10 or SSB2 or YEL077C or SUV3 or YRF1-8 or YML133C or SGS1 or SUB2 or DBP6 or RRP3 or DBP2 or HCS1 or YRF1-6 or MSS116 or ECM16 | 10653746
isobutyl acetate transport | isobutyl acetate [cytoplasm] => isobutyl acetate [extracellular] | several | - | (COX9 and COX3 and COX12 and COX13 and COX2 and COX1 and COX4) or (QCR10 and COX3 and COX2) or (COX3 and COX12 and COX2 and COX6 and COX1) or (COX9 and COX3 and COX12 and COX2 and COX8) or (COX9 and COX3 and COX12 and COX2 and COX7) or (COX5A and COX9 and COX3 and COX12 and COX2) or (DHH1 and COX3) or (SSL2 and RAD3 and COX3 and COX7) or (MCM6 and COX7 and MCM2) or (MCM7 and COX7 and MCM2) or (DHR2 and FAL1) or (RVB1 and RVB2 and SWR1) or (INO80 and RVB1) or (COX7 and MCM3 and MCM2) or (SSL2 and QCR10 and RAD3) or (DBP5 and RAD3) or (BRR2 and PRP28) or (COX6 and COX9 and COX12) or (COX1 and ATP2) or (LHS1 and KAR2) or (COX7 and MCM5) or (COX6 and AFG2 and COX12) or (MCM4 and COX7) or YND1 or YCF1 or DED1 or DBP3 or PCA1 or ENA1 or CHL1 or FUN30 or DBP8 or YRF1-3 or DBP1 or HAS1 or YLR419W or AQY3 or STE6 or YIL177C or YRF1-2 or YLL066C or PRP22 or ROK1 or STH1 or SPB4 or VMA1 or SPF1 or SKI2 or YRF1-5 or PMA1 or PMA2 or PRP43 or SSB1 or DRS1 or CDC48 or RAD26 or YJL225C or YRF1-4 or YPR204W or CCC2 or DNA2 or ECM32 or RAD54 or YRF1-7 or PMR1 or HCA4 or YBT1 or RRM3 or YPK9 or YLL067C or PIF1 or TIF1 or ENA5 or YRF1-1 or SLH1 or TIF2 or DBP10 or SSB2 or YEL077C or SUV3 or YRF1-8 or YML133C or SGS1 or SUB2 or DBP6 or RRP3 or DBP2 or HCS1 or YRF1-6 or MSS116 or ECM16 | 10653746
L-alanine transport | H+ [extracellular] + L-alanine [extracellular] <=> H+ [cytoplasm] + L-alanine [cytoplasm] | several | - | (COX9 and COX3 and COX12 and COX13 and COX2 and COX1 and COX4) or (QCR10 and COX3 and COX2) or (COX3 and COX12 and COX2 and COX6 and COX1) or (COX9 and COX3 and COX12 and COX2 and COX8) or (COX9 and COX3 and COX12 and COX2 and COX7) or (COX5A and COX9 and COX3 and COX12 and COX2) or (DHH1 and COX3) or (SSL2 and RAD3 and COX3 and COX7) or (MCM6 and COX7 and MCM2) or (MCM7 and COX7 and MCM2) or (DHR2 and FAL1) or (RVB1 and RVB2 and SWR1) or (INO80 and RVB1) or (COX7 and MCM3 and MCM2) or (SSL2 and QCR10 and RAD3) or (DBP5 and RAD3) or (BRR2 and PRP28) or (COX6 and COX9 and COX12) or (COX1 and ATP2) or (LHS1 and KAR2) or (COX7 and MCM5) or (COX6 and AFG2 and COX12) or (MCM4 and COX7) or YND1 or YCF1 or DED1 or DBP3 or PCA1 or ENA1 or CHL1 or FUN30 or DBP8 or YRF1-3 or DBP1 or HAS1 or YLR419W or AQY3 or STE6 or YIL177C or YRF1-2 or YLL066C or PRP22 or ROK1 or STH1 or SPB4 or VMA1 or SPF1 or SKI2 or YRF1-5 or PMA1 or PMA2 or PRP43 or SSB1 or DRS1 or CDC48 or RAD26 or YJL225C or YRF1-4 or YPR204W or CCC2 or DNA2 or ECM32 or RAD54 or YRF1-7 or PMR1 or HCA4 or YBT1 or RRM3 or YPK9 or YLL067C or PIF1 or TIF1 or ENA5 or YRF1-1 or SLH1 or TIF2 or DBP10 or SSB2 or YEL077C or SUV3 or YRF1-8 or YML133C or SGS1 or SUB2 or DBP6 or RRP3 or DBP2 or HCS1 or YRF1-6 or MSS116 or ECM16 | 7495881, 9489675
L-arganine transport | H+ [extracellular] + L-arginine [extracellular] <=> H+ [cytoplasm] + L-arginine [cytoplasm] | several | - | (COX9 and COX3 and COX12 and COX13 and COX2 and COX1 and COX4) or (QCR10 and COX3 and COX2) or (COX3 and COX12 and COX2 and COX6 and COX1) or (COX9 and COX3 and COX12 and COX2 and COX8) or (COX9 and COX3 and COX12 and COX2 and COX7) or (COX5A and COX9 and COX3 and COX12 and COX2) or (DHH1 and COX3) or (SSL2 and RAD3 and COX3 and COX7) or (MCM6 and COX7 and MCM2) or (MCM7 and COX7 and MCM2) or (DHR2 and FAL1) or (RVB1 and RVB2 and SWR1) or (INO80 and RVB1) or (COX7 and MCM3 and MCM2) or (SSL2 and QCR10 and RAD3) or (DBP5 and RAD3) or (BRR2 and PRP28) or (COX6 and COX9 and COX12) or (COX1 and ATP2) or (LHS1 and KAR2) or (COX7 and MCM5) or (COX6 and AFG2 and COX12) or (MCM4 and COX7) or YND1 or YCF1 or DED1 or DBP3 or PCA1 or ENA1 or CHL1 or FUN30 or DBP8 or YRF1-3 or DBP1 or HAS1 or YLR419W or AQY3 or STE6 or YIL177C or YRF1-2 or YLL066C or PRP22 or ROK1 or STH1 or SPB4 or VMA1 or SPF1 or SKI2 or YRF1-5 or PMA1 or PMA2 or PRP43 or SSB1 or DRS1 or CDC48 or RAD26 or YJL225C or YRF1-4 or YPR204W or CCC2 or DNA2 or ECM32 or RAD54 or YRF1-7 or PMR1 or HCA4 or YBT1 or RRM3 or YPK9 or YLL067C or PIF1 or TIF1 or ENA5 or YRF1-1 or SLH1 or TIF2 or DBP10 or SSB2 or YEL077C or SUV3 or YRF1-8 or YML133C or SGS1 or SUB2 or DBP6 or RRP3 or DBP2 or HCS1 or YRF1-6 or MSS116 or ECM16 | -
L-asparagine transport | H+ [extracellular] + L-asparagine [extracellular] <=> H+ [cytoplasm] + L-asparagine [cytoplasm] | several | - | (COX9 and COX3 and COX12 and COX13 and COX2 and COX1 and COX4) or (QCR10 and COX3 and COX2) or (COX3 and COX12 and COX2 and COX6 and COX1) or (COX9 and COX3 and COX12 and COX2 and COX8) or (COX9 and COX3 and COX12 and COX2 and COX7) or (COX5A and COX9 and COX3 and COX12 and COX2) or (DHH1 and COX3) or (SSL2 and RAD3 and COX3 and COX7) or (MCM6 and COX7 and MCM2) or (MCM7 and COX7 and MCM2) or (DHR2 and FAL1) or (RVB1 and RVB2 and SWR1) or (INO80 and RVB1) or (COX7 and MCM3 and MCM2) or (SSL2 and QCR10 and RAD3) or (DBP5 and RAD3) or (BRR2 and PRP28) or (COX6 and COX9 and COX12) or (COX1 and ATP2) or (LHS1 and KAR2) or (COX7 and MCM5) or (COX6 and AFG2 and COX12) or (MCM4 and COX7) or YND1 or YCF1 or DED1 or DBP3 or PCA1 or ENA1 or CHL1 or FUN30 or DBP8 or YRF1-3 or DBP1 or HAS1 or YLR419W or AQY3 or STE6 or YIL177C or YRF1-2 or YLL066C or PRP22 or ROK1 or STH1 or SPB4 or VMA1 or SPF1 or SKI2 or YRF1-5 or PMA1 or PMA2 or PRP43 or SSB1 or DRS1 or CDC48 or RAD26 or YJL225C or YRF1-4 or YPR204W or CCC2 or DNA2 or ECM32 or RAD54 or YRF1-7 or PMR1 or HCA4 or YBT1 or RRM3 or YPK9 or YLL067C or PIF1 or TIF1 or ENA5 or YRF1-1 or SLH1 or TIF2 or DBP10 or SSB2 or YEL077C or SUV3 or YRF1-8 or YML133C or SGS1 or SUB2 or DBP6 or RRP3 or DBP2 or HCS1 or YRF1-6 or MSS116 or ECM16 | 8660458
L-aspartate transport | H+ [extracellular] + L-aspartate [extracellular] <=> H+ [cytoplasm] + L-aspartate [cytoplasm] | several | - | (COX9 and COX3 and COX12 and COX13 and COX2 and COX1 and COX4) or (QCR10 and COX3 and COX2) or (COX3 and COX12 and COX2 and COX6 and COX1) or (COX9 and COX3 and COX12 and COX2 and COX8) or (COX9 and COX3 and COX12 and COX2 and COX7) or (COX5A and COX9 and COX3 and COX12 and COX2) or (DHH1 and COX3) or (SSL2 and RAD3 and COX3 and COX7) or (MCM6 and COX7 and MCM2) or (MCM7 and COX7 and MCM2) or (DHR2 and FAL1) or (RVB1 and RVB2 and SWR1) or (INO80 and RVB1) or (COX7 and MCM3 and MCM2) or (SSL2 and QCR10 and RAD3) or (DBP5 and RAD3) or (BRR2 and PRP28) or (COX6 and COX9 and COX12) or (COX1 and ATP2) or (LHS1 and KAR2) or (COX7 and MCM5) or (COX6 and AFG2 and COX12) or (MCM4 and COX7) or YND1 or YCF1 or DED1 or DBP3 or PCA1 or ENA1 or CHL1 or FUN30 or DBP8 or YRF1-3 or DBP1 or HAS1 or YLR419W or AQY3 or STE6 or YIL177C or YRF1-2 or YLL066C or PRP22 or ROK1 or STH1 or SPB4 or VMA1 or SPF1 or SKI2 or YRF1-5 or PMA1 or PMA2 or PRP43 or SSB1 or DRS1 or CDC48 or RAD26 or YJL225C or YRF1-4 or YPR204W or CCC2 or DNA2 or ECM32 or RAD54 or YRF1-7 or PMR1 or HCA4 or YBT1 or RRM3 or YPK9 or YLL067C or PIF1 or TIF1 or ENA5 or YRF1-1 or SLH1 or TIF2 or DBP10 or SSB2 or YEL077C or SUV3 or YRF1-8 or YML133C or SGS1 or SUB2 or DBP6 or RRP3 or DBP2 or HCS1 or YRF1-6 or MSS116 or ECM16 | -
L-carnitine transport | (R)-carnitine [extracellular] <=> (R)-carnitine [cytoplasm] | several | - | (COX9 and COX3 and COX12 and COX13 and COX2 and COX1 and COX4) or (QCR10 and COX3 and COX2) or (COX3 and COX12 and COX2 and COX6 and COX1) or (COX9 and COX3 and COX12 and COX2 and COX8) or (COX9 and COX3 and COX12 and COX2 and COX7) or (COX5A and COX9 and COX3 and COX12 and COX2) or (DHH1 and COX3) or (SSL2 and RAD3 and COX3 and COX7) or (MCM6 and COX7 and MCM2) or (MCM7 and COX7 and MCM2) or (DHR2 and FAL1) or (RVB1 and RVB2 and SWR1) or (INO80 and RVB1) or (COX7 and MCM3 and MCM2) or (SSL2 and QCR10 and RAD3) or (DBP5 and RAD3) or (BRR2 and PRP28) or (COX6 and COX9 and COX12) or (COX1 and ATP2) or (LHS1 and KAR2) or (COX7 and MCM5) or (COX6 and AFG2 and COX12) or (MCM4 and COX7) or YND1 or YCF1 or DED1 or DBP3 or PCA1 or ENA1 or CHL1 or FUN30 or DBP8 or YRF1-3 or DBP1 or HAS1 or YLR419W or AQY3 or STE6 or YIL177C or YRF1-2 or YLL066C or PRP22 or ROK1 or STH1 or SPB4 or VMA1 or SPF1 or SKI2 or YRF1-5 or PMA1 or PMA2 or PRP43 or SSB1 or DRS1 or CDC48 or RAD26 or YJL225C or YRF1-4 or YPR204W or CCC2 or DNA2 or ECM32 or RAD54 or YRF1-7 or PMR1 or HCA4 or YBT1 or RRM3 or YPK9 or YLL067C or PIF1 or TIF1 or ENA5 or YRF1-1 or SLH1 or TIF2 or DBP10 or SSB2 or YEL077C or SUV3 or YRF1-8 or YML133C or SGS1 or SUB2 or DBP6 or RRP3 or DBP2 or HCS1 or YRF1-6 or MSS116 or ECM16 | -
L-cystine transport | H+ [extracellular] + L-cysteine [extracellular] <=> H+ [cytoplasm] + L-cysteine [cytoplasm] | several | - | (COX9 and COX3 and COX12 and COX13 and COX2 and COX1 and COX4) or (QCR10 and COX3 and COX2) or (COX3 and COX12 and COX2 and COX6 and COX1) or (COX9 and COX3 and COX12 and COX2 and COX8) or (COX9 and COX3 and COX12 and COX2 and COX7) or (COX5A and COX9 and COX3 and COX12 and COX2) or (DHH1 and COX3) or (SSL2 and RAD3 and COX3 and COX7) or (MCM6 and COX7 and MCM2) or (MCM7 and COX7 and MCM2) or (DHR2 and FAL1) or (RVB1 and RVB2 and SWR1) or (INO80 and RVB1) or (COX7 and MCM3 and MCM2) or (SSL2 and QCR10 and RAD3) or (DBP5 and RAD3) or (BRR2 and PRP28) or (COX6 and COX9 and COX12) or (COX1 and ATP2) or (LHS1 and KAR2) or (COX7 and MCM5) or (COX6 and AFG2 and COX12) or (MCM4 and COX7) or YND1 or YCF1 or DED1 or DBP3 or PCA1 or ENA1 or CHL1 or FUN30 or DBP8 or YRF1-3 or DBP1 or HAS1 or YLR419W or AQY3 or STE6 or YIL177C or YRF1-2 or YLL066C or PRP22 or ROK1 or STH1 or SPB4 or VMA1 or SPF1 or SKI2 or YRF1-5 or PMA1 or PMA2 or PRP43 or SSB1 or DRS1 or CDC48 or RAD26 or YJL225C or YRF1-4 or YPR204W or CCC2 or DNA2 or ECM32 or RAD54 or YRF1-7 or PMR1 or HCA4 or YBT1 or RRM3 or YPK9 or YLL067C or PIF1 or TIF1 or ENA5 or YRF1-1 or SLH1 or TIF2 or DBP10 or SSB2 or YEL077C or SUV3 or YRF1-8 or YML133C or SGS1 or SUB2 or DBP6 or RRP3 or DBP2 or HCS1 or YRF1-6 or MSS116 or ECM16 | 9573211
L-glutamate transport | H+ [extracellular] + L-glutamate [extracellular] <=> H+ [cytoplasm] + L-glutamate [cytoplasm] | several | - | (COX9 and COX3 and COX12 and COX13 and COX2 and COX1 and COX4) or (QCR10 and COX3 and COX2) or (COX3 and COX12 and COX2 and COX6 and COX1) or (COX9 and COX3 and COX12 and COX2 and COX8) or (COX9 and COX3 and COX12 and COX2 and COX7) or (COX5A and COX9 and COX3 and COX12 and COX2) or (DHH1 and COX3) or (SSL2 and RAD3 and COX3 and COX7) or (MCM6 and COX7 and MCM2) or (MCM7 and COX7 and MCM2) or (DHR2 and FAL1) or (RVB1 and RVB2 and SWR1) or (INO80 and RVB1) or (COX7 and MCM3 and MCM2) or (SSL2 and QCR10 and RAD3) or (DBP5 and RAD3) or (BRR2 and PRP28) or (COX6 and COX9 and COX12) or (COX1 and ATP2) or (LHS1 and KAR2) or (COX7 and MCM5) or (COX6 and AFG2 and COX12) or (MCM4 and COX7) or YND1 or YCF1 or DED1 or DBP3 or PCA1 or ENA1 or CHL1 or FUN30 or DBP8 or YRF1-3 or DBP1 or HAS1 or YLR419W or AQY3 or STE6 or YIL177C or YRF1-2 or YLL066C or PRP22 or ROK1 or STH1 or SPB4 or VMA1 or SPF1 or SKI2 or YRF1-5 or PMA1 or PMA2 or PRP43 or SSB1 or DRS1 or CDC48 or RAD26 or YJL225C or YRF1-4 or YPR204W or CCC2 or DNA2 or ECM32 or RAD54 or YRF1-7 or PMR1 or HCA4 or YBT1 or RRM3 or YPK9 or YLL067C or PIF1 or TIF1 or ENA5 or YRF1-1 or SLH1 or TIF2 or DBP10 or SSB2 or YEL077C or SUV3 or YRF1-8 or YML133C or SGS1 or SUB2 or DBP6 or RRP3 or DBP2 or HCS1 or YRF1-6 or MSS116 or ECM16 | -
L-glutamine transport | H+ [extracellular] + L-glutamine [extracellular] <=> H+ [cytoplasm] + L-glutamine [cytoplasm] | several | - | (COX9 and COX3 and COX12 and COX13 and COX2 and COX1 and COX4) or (QCR10 and COX3 and COX2) or (COX3 and COX12 and COX2 and COX6 and COX1) or (COX9 and COX3 and COX12 and COX2 and COX8) or (COX9 and COX3 and COX12 and COX2 and COX7) or (COX5A and COX9 and COX3 and COX12 and COX2) or (DHH1 and COX3) or (SSL2 and RAD3 and COX3 and COX7) or (MCM6 and COX7 and MCM2) or (MCM7 and COX7 and MCM2) or (DHR2 and FAL1) or (RVB1 and RVB2 and SWR1) or (INO80 and RVB1) or (COX7 and MCM3 and MCM2) or (SSL2 and QCR10 and RAD3) or (DBP5 and RAD3) or (BRR2 and PRP28) or (COX6 and COX9 and COX12) or (COX1 and ATP2) or (LHS1 and KAR2) or (COX7 and MCM5) or (COX6 and AFG2 and COX12) or (MCM4 and COX7) or YND1 or YCF1 or DED1 or DBP3 or PCA1 or ENA1 or CHL1 or FUN30 or DBP8 or YRF1-3 or DBP1 or HAS1 or YLR419W or AQY3 or STE6 or YIL177C or YRF1-2 or YLL066C or PRP22 or ROK1 or STH1 or SPB4 or VMA1 or SPF1 or SKI2 or YRF1-5 or PMA1 or PMA2 or PRP43 or SSB1 or DRS1 or CDC48 or RAD26 or YJL225C or YRF1-4 or YPR204W or CCC2 or DNA2 or ECM32 or RAD54 or YRF1-7 or PMR1 or HCA4 or YBT1 or RRM3 or YPK9 or YLL067C or PIF1 or TIF1 or ENA5 or YRF1-1 or SLH1 or TIF2 or DBP10 or SSB2 or YEL077C or SUV3 or YRF1-8 or YML133C or SGS1 or SUB2 or DBP6 or RRP3 or DBP2 or HCS1 or YRF1-6 or MSS116 or ECM16 | -
L-histidine transport | H+ [extracellular] + L-histidine [extracellular] <=> H+ [cytoplasm] + L-histidine [cytoplasm] | several | - | (COX9 and COX3 and COX12 and COX13 and COX2 and COX1 and COX4) or (QCR10 and COX3 and COX2) or (COX3 and COX12 and COX2 and COX6 and COX1) or (COX9 and COX3 and COX12 and COX2 and COX8) or (COX9 and COX3 and COX12 and COX2 and COX7) or (COX5A and COX9 and COX3 and COX12 and COX2) or (DHH1 and COX3) or (SSL2 and RAD3 and COX3 and COX7) or (MCM6 and COX7 and MCM2) or (MCM7 and COX7 and MCM2) or (DHR2 and FAL1) or (RVB1 and RVB2 and SWR1) or (INO80 and RVB1) or (COX7 and MCM3 and MCM2) or (SSL2 and QCR10 and RAD3) or (DBP5 and RAD3) or (BRR2 and PRP28) or (COX6 and COX9 and COX12) or (COX1 and ATP2) or (LHS1 and KAR2) or (COX7 and MCM5) or (COX6 and AFG2 and COX12) or (MCM4 and COX7) or YND1 or YCF1 or DED1 or DBP3 or PCA1 or ENA1 or CHL1 or FUN30 or DBP8 or YRF1-3 or DBP1 or HAS1 or YLR419W or AQY3 or STE6 or YIL177C or YRF1-2 or YLL066C or PRP22 or ROK1 or STH1 or SPB4 or VMA1 or SPF1 or SKI2 or YRF1-5 or PMA1 or PMA2 or PRP43 or SSB1 or DRS1 or CDC48 or RAD26 or YJL225C or YRF1-4 or YPR204W or CCC2 or DNA2 or ECM32 or RAD54 or YRF1-7 or PMR1 or HCA4 or YBT1 or RRM3 or YPK9 or YLL067C or PIF1 or TIF1 or ENA5 or YRF1-1 or SLH1 or TIF2 or DBP10 or SSB2 or YEL077C or SUV3 or YRF1-8 or YML133C or SGS1 or SUB2 or DBP6 or RRP3 or DBP2 or HCS1 or YRF1-6 or MSS116 or ECM16 | -
L-isoleucine transport | H+ [extracellular] + L-isoleucine [extracellular] <=> H+ [cytoplasm] + L-isoleucine [cytoplasm] | several | - | (COX9 and COX3 and COX12 and COX13 and COX2 and COX1 and COX4) or (QCR10 and COX3 and COX2) or (COX3 and COX12 and COX2 and COX6 and COX1) or (COX9 and COX3 and COX12 and COX2 and COX8) or (COX9 and COX3 and COX12 and COX2 and COX7) or (COX5A and COX9 and COX3 and COX12 and COX2) or (DHH1 and COX3) or (SSL2 and RAD3 and COX3 and COX7) or (MCM6 and COX7 and MCM2) or (MCM7 and COX7 and MCM2) or (DHR2 and FAL1) or (RVB1 and RVB2 and SWR1) or (INO80 and RVB1) or (COX7 and MCM3 and MCM2) or (SSL2 and QCR10 and RAD3) or (DBP5 and RAD3) or (BRR2 and PRP28) or (COX6 and COX9 and COX12) or (COX1 and ATP2) or (LHS1 and KAR2) or (COX7 and MCM5) or (COX6 and AFG2 and COX12) or (MCM4 and COX7) or YND1 or YCF1 or DED1 or DBP3 or PCA1 or ENA1 or CHL1 or FUN30 or DBP8 or YRF1-3 or DBP1 or HAS1 or YLR419W or AQY3 or STE6 or YIL177C or YRF1-2 or YLL066C or PRP22 or ROK1 or STH1 or SPB4 or VMA1 or SPF1 or SKI2 or YRF1-5 or PMA1 or PMA2 or PRP43 or SSB1 or DRS1 or CDC48 or RAD26 or YJL225C or YRF1-4 or YPR204W or CCC2 or DNA2 or ECM32 or RAD54 or YRF1-7 or PMR1 or HCA4 or YBT1 or RRM3 or YPK9 or YLL067C or PIF1 or TIF1 or ENA5 or YRF1-1 or SLH1 or TIF2 or DBP10 or SSB2 or YEL077C or SUV3 or YRF1-8 or YML133C or SGS1 or SUB2 or DBP6 or RRP3 or DBP2 or HCS1 or YRF1-6 or MSS116 or ECM16 | -
L-lactate transport | (S)-lactate [extracellular] + H+ [extracellular] => (S)-lactate [cytoplasm] + H+ [cytoplasm] | several | - | (COX9 and COX3 and COX12 and COX13 and COX2 and COX1 and COX4) or (QCR10 and COX3 and COX2) or (COX3 and COX12 and COX2 and COX6 and COX1) or (COX9 and COX3 and COX12 and COX2 and COX8) or (COX9 and COX3 and COX12 and COX2 and COX7) or (COX5A and COX9 and COX3 and COX12 and COX2) or (DHH1 and COX3) or (SSL2 and RAD3 and COX3 and COX7) or (MCM6 and COX7 and MCM2) or (MCM7 and COX7 and MCM2) or (DHR2 and FAL1) or (RVB1 and RVB2 and SWR1) or (INO80 and RVB1) or (COX7 and MCM3 and MCM2) or (SSL2 and QCR10 and RAD3) or (DBP5 and RAD3) or (BRR2 and PRP28) or (COX6 and COX9 and COX12) or (COX1 and ATP2) or (LHS1 and KAR2) or (COX7 and MCM5) or (COX6 and AFG2 and COX12) or (MCM4 and COX7) or YND1 or YCF1 or DED1 or DBP3 or PCA1 or ENA1 or CHL1 or FUN30 or DBP8 or YRF1-3 or DBP1 or HAS1 or YLR419W or AQY3 or STE6 or YIL177C or YRF1-2 or YLL066C or PRP22 or ROK1 or STH1 or SPB4 or VMA1 or SPF1 or SKI2 or YRF1-5 or PMA1 or PMA2 or PRP43 or SSB1 or DRS1 or CDC48 or RAD26 or YJL225C or YRF1-4 or YPR204W or CCC2 or DNA2 or ECM32 or RAD54 or YRF1-7 or PMR1 or HCA4 or YBT1 or RRM3 or YPK9 or YLL067C or PIF1 or TIF1 or ENA5 or YRF1-1 or SLH1 or TIF2 or DBP10 or SSB2 or YEL077C or SUV3 or YRF1-8 or YML133C or SGS1 or SUB2 or DBP6 or RRP3 or DBP2 or HCS1 or YRF1-6 or MSS116 or ECM16 | 10198029
L-leucine transport | H+ [extracellular] + L-leucine [extracellular] <=> H+ [cytoplasm] + L-leucine [cytoplasm] | several | - | (COX9 and COX3 and COX12 and COX13 and COX2 and COX1 and COX4) or (QCR10 and COX3 and COX2) or (COX3 and COX12 and COX2 and COX6 and COX1) or (COX9 and COX3 and COX12 and COX2 and COX8) or (COX9 and COX3 and COX12 and COX2 and COX7) or (COX5A and COX9 and COX3 and COX12 and COX2) or (DHH1 and COX3) or (SSL2 and RAD3 and COX3 and COX7) or (MCM6 and COX7 and MCM2) or (MCM7 and COX7 and MCM2) or (DHR2 and FAL1) or (RVB1 and RVB2 and SWR1) or (INO80 and RVB1) or (COX7 and MCM3 and MCM2) or (SSL2 and QCR10 and RAD3) or (DBP5 and RAD3) or (BRR2 and PRP28) or (COX6 and COX9 and COX12) or (COX1 and ATP2) or (LHS1 and KAR2) or (COX7 and MCM5) or (COX6 and AFG2 and COX12) or (MCM4 and COX7) or YND1 or YCF1 or DED1 or DBP3 or PCA1 or ENA1 or CHL1 or FUN30 or DBP8 or YRF1-3 or DBP1 or HAS1 or YLR419W or AQY3 or STE6 or YIL177C or YRF1-2 or YLL066C or PRP22 or ROK1 or STH1 or SPB4 or VMA1 or SPF1 or SKI2 or YRF1-5 or PMA1 or PMA2 or PRP43 or SSB1 or DRS1 or CDC48 or RAD26 or YJL225C or YRF1-4 or YPR204W or CCC2 or DNA2 or ECM32 or RAD54 or YRF1-7 or PMR1 or HCA4 or YBT1 or RRM3 or YPK9 or YLL067C or PIF1 or TIF1 or ENA5 or YRF1-1 or SLH1 or TIF2 or DBP10 or SSB2 or YEL077C or SUV3 or YRF1-8 or YML133C or SGS1 or SUB2 or DBP6 or RRP3 or DBP2 or HCS1 or YRF1-6 or MSS116 or ECM16 | -
L-lysine transport | H+ [extracellular] + L-lysine [extracellular] <=> H+ [cytoplasm] + L-lysine [cytoplasm] | several | - | (COX9 and COX3 and COX12 and COX13 and COX2 and COX1 and COX4) or (QCR10 and COX3 and COX2) or (COX3 and COX12 and COX2 and COX6 and COX1) or (COX9 and COX3 and COX12 and COX2 and COX8) or (COX9 and COX3 and COX12 and COX2 and COX7) or (COX5A and COX9 and COX3 and COX12 and COX2) or (DHH1 and COX3) or (SSL2 and RAD3 and COX3 and COX7) or (MCM6 and COX7 and MCM2) or (MCM7 and COX7 and MCM2) or (DHR2 and FAL1) or (RVB1 and RVB2 and SWR1) or (INO80 and RVB1) or (COX7 and MCM3 and MCM2) or (SSL2 and QCR10 and RAD3) or (DBP5 and RAD3) or (BRR2 and PRP28) or (COX6 and COX9 and COX12) or (COX1 and ATP2) or (LHS1 and KAR2) or (COX7 and MCM5) or (COX6 and AFG2 and COX12) or (MCM4 and COX7) or YND1 or YCF1 or DED1 or DBP3 or PCA1 or ENA1 or CHL1 or FUN30 or DBP8 or YRF1-3 or DBP1 or HAS1 or YLR419W or AQY3 or STE6 or YIL177C or YRF1-2 or YLL066C or PRP22 or ROK1 or STH1 or SPB4 or VMA1 or SPF1 or SKI2 or YRF1-5 or PMA1 or PMA2 or PRP43 or SSB1 or DRS1 or CDC48 or RAD26 or YJL225C or YRF1-4 or YPR204W or CCC2 or DNA2 or ECM32 or RAD54 or YRF1-7 or PMR1 or HCA4 or YBT1 or RRM3 or YPK9 or YLL067C or PIF1 or TIF1 or ENA5 or YRF1-1 or SLH1 or TIF2 or DBP10 or SSB2 or YEL077C or SUV3 or YRF1-8 or YML133C or SGS1 or SUB2 or DBP6 or RRP3 or DBP2 or HCS1 or YRF1-6 or MSS116 or ECM16 | -
L-methionine transport | H+ [extracellular] + L-methionine [extracellular] <=> H+ [cytoplasm] + L-methionine [cytoplasm] | several | - | (COX9 and COX3 and COX12 and COX13 and COX2 and COX1 and COX4) or (QCR10 and COX3 and COX2) or (COX3 and COX12 and COX2 and COX6 and COX1) or (COX9 and COX3 and COX12 and COX2 and COX8) or (COX9 and COX3 and COX12 and COX2 and COX7) or (COX5A and COX9 and COX3 and COX12 and COX2) or (DHH1 and COX3) or (SSL2 and RAD3 and COX3 and COX7) or (MCM6 and COX7 and MCM2) or (MCM7 and COX7 and MCM2) or (DHR2 and FAL1) or (RVB1 and RVB2 and SWR1) or (INO80 and RVB1) or (COX7 and MCM3 and MCM2) or (SSL2 and QCR10 and RAD3) or (DBP5 and RAD3) or (BRR2 and PRP28) or (COX6 and COX9 and COX12) or (COX1 and ATP2) or (LHS1 and KAR2) or (COX7 and MCM5) or (COX6 and AFG2 and COX12) or (MCM4 and COX7) or YND1 or YCF1 or DED1 or DBP3 or PCA1 or ENA1 or CHL1 or FUN30 or DBP8 or YRF1-3 or DBP1 or HAS1 or YLR419W or AQY3 or STE6 or YIL177C or YRF1-2 or YLL066C or PRP22 or ROK1 or STH1 or SPB4 or VMA1 or SPF1 or SKI2 or YRF1-5 or PMA1 or PMA2 or PRP43 or SSB1 or DRS1 or CDC48 or RAD26 or YJL225C or YRF1-4 or YPR204W or CCC2 or DNA2 or ECM32 or RAD54 or YRF1-7 or PMR1 or HCA4 or YBT1 or RRM3 or YPK9 or YLL067C or PIF1 or TIF1 or ENA5 or YRF1-1 or SLH1 or TIF2 or DBP10 or SSB2 or YEL077C or SUV3 or YRF1-8 or YML133C or SGS1 or SUB2 or DBP6 or RRP3 or DBP2 or HCS1 or YRF1-6 or MSS116 or ECM16 | -
L-phenylalanine transport | H+ [extracellular] + L-phenylalanine [extracellular] <=> H+ [cytoplasm] + L-phenylalanine [cytoplasm] | several | - | (COX9 and COX3 and COX12 and COX13 and COX2 and COX1 and COX4) or (QCR10 and COX3 and COX2) or (COX3 and COX12 and COX2 and COX6 and COX1) or (COX9 and COX3 and COX12 and COX2 and COX8) or (COX9 and COX3 and COX12 and COX2 and COX7) or (COX5A and COX9 and COX3 and COX12 and COX2) or (DHH1 and COX3) or (SSL2 and RAD3 and COX3 and COX7) or (MCM6 and COX7 and MCM2) or (MCM7 and COX7 and MCM2) or (DHR2 and FAL1) or (RVB1 and RVB2 and SWR1) or (INO80 and RVB1) or (COX7 and MCM3 and MCM2) or (SSL2 and QCR10 and RAD3) or (DBP5 and RAD3) or (BRR2 and PRP28) or (COX6 and COX9 and COX12) or (COX1 and ATP2) or (LHS1 and KAR2) or (COX7 and MCM5) or (COX6 and AFG2 and COX12) or (MCM4 and COX7) or YND1 or YCF1 or DED1 or DBP3 or PCA1 or ENA1 or CHL1 or FUN30 or DBP8 or YRF1-3 or DBP1 or HAS1 or YLR419W or AQY3 or STE6 or YIL177C or YRF1-2 or YLL066C or PRP22 or ROK1 or STH1 or SPB4 or VMA1 or SPF1 or SKI2 or YRF1-5 or PMA1 or PMA2 or PRP43 or SSB1 or DRS1 or CDC48 or RAD26 or YJL225C or YRF1-4 or YPR204W or CCC2 or DNA2 or ECM32 or RAD54 or YRF1-7 or PMR1 or HCA4 or YBT1 or RRM3 or YPK9 or YLL067C or PIF1 or TIF1 or ENA5 or YRF1-1 or SLH1 or TIF2 or DBP10 or SSB2 or YEL077C or SUV3 or YRF1-8 or YML133C or SGS1 or SUB2 or DBP6 or RRP3 or DBP2 or HCS1 or YRF1-6 or MSS116 or ECM16 | -
L-proline transport | H+ [extracellular] + L-proline [extracellular] <=> H+ [cytoplasm] + L-proline [cytoplasm] | several | - | (COX9 and COX3 and COX12 and COX13 and COX2 and COX1 and COX4) or (QCR10 and COX3 and COX2) or (COX3 and COX12 and COX2 and COX6 and COX1) or (COX9 and COX3 and COX12 and COX2 and COX8) or (COX9 and COX3 and COX12 and COX2 and COX7) or (COX5A and COX9 and COX3 and COX12 and COX2) or (DHH1 and COX3) or (SSL2 and RAD3 and COX3 and COX7) or (MCM6 and COX7 and MCM2) or (MCM7 and COX7 and MCM2) or (DHR2 and FAL1) or (RVB1 and RVB2 and SWR1) or (INO80 and RVB1) or (COX7 and MCM3 and MCM2) or (SSL2 and QCR10 and RAD3) or (DBP5 and RAD3) or (BRR2 and PRP28) or (COX6 and COX9 and COX12) or (COX1 and ATP2) or (LHS1 and KAR2) or (COX7 and MCM5) or (COX6 and AFG2 and COX12) or (MCM4 and COX7) or YND1 or YCF1 or DED1 or DBP3 or PCA1 or ENA1 or CHL1 or FUN30 or DBP8 or YRF1-3 or DBP1 or HAS1 or YLR419W or AQY3 or STE6 or YIL177C or YRF1-2 or YLL066C or PRP22 or ROK1 or STH1 or SPB4 or VMA1 or SPF1 or SKI2 or YRF1-5 or PMA1 or PMA2 or PRP43 or SSB1 or DRS1 or CDC48 or RAD26 or YJL225C or YRF1-4 or YPR204W or CCC2 or DNA2 or ECM32 or RAD54 or YRF1-7 or PMR1 or HCA4 or YBT1 or RRM3 or YPK9 or YLL067C or PIF1 or TIF1 or ENA5 or YRF1-1 or SLH1 or TIF2 or DBP10 or SSB2 or YEL077C or SUV3 or YRF1-8 or YML133C or SGS1 or SUB2 or DBP6 or RRP3 or DBP2 or HCS1 or YRF1-6 or MSS116 or ECM16 | -

Subsystem: Transport [c, e]